Biosynthesis of amino acids - Photorhabdus thracensis
KEGG pathway ptt01230
Organism: Photorhabdus thracensis (Prokaryotes > Bacteria > Enterobacteria > Photorhabdus)
Genes are placed on KEGG's reference pathway by orthology. The organism may not use every step.
Class: Pathway map

[Valine/isoleucine biosynthesis, pyruvate => valine / 2-oxobutanoate => isoleucine (module M00019, complete in this genome)]
1. Pyruvate => (S)-2-Acetolactate. (S)-2-Acetolactate + CO2 <=> 2 Pyruvate (R00226, EC 2.2.1.6). Catalysed by acetolactate synthase I/II/III large subunit: VY86_06715, VY86_14870; acetolactate synthase I/III small subunit: ilvH (VY86_14875); acetolactate synthase II small subunit: ilvM (VY86_06710).
2. (S)-2-Acetolactate <=> 3-Hydroxy-3-methyl-2-oxobutanoic acid (R05071, EC 1.1.1.86). Catalysed by ketol-acid reductoisomerase: VY86_06630.
3. 3-Hydroxy-3-methyl-2-oxobutanoic acid => (R)-2,3-Dihydroxy-3-methylbutanoate. (R)-2,3-Dihydroxy-3-methylbutanoate + NADP+ <=> 3-Hydroxy-3-methyl-2-oxobutanoic acid + NADPH + H+ (R04440, EC 1.1.1.86). Catalysed by ketol-acid reductoisomerase: VY86_06630.
* Alternative to steps 2-3: (S)-2-Acetolactate => (R)-2,3-Dihydroxy-3-methylbutanoate. (R)-2,3-Dihydroxy-3-methylbutanoate + NADP+ <=> (S)-2-Acetolactate + NADPH + H+ (R04439, EC 1.1.1.86). Catalysed by ketol-acid reductoisomerase: VY86_06630.
4. (R)-2,3-Dihydroxy-3-methylbutanoate => 3-Methyl-2-oxobutanoic acid. (R)-2,3-Dihydroxy-3-methylbutanoate <=> 3-Methyl-2-oxobutanoic acid + H2O (R04441, EC 4.2.1.9). Catalysed by dihydroxy-acid dehydratase: VY86_06700.
5. 3-Methyl-2-oxobutanoic acid <=> L-Valine. L-Valine + 2-Oxoglutarate <=> 3-Methyl-2-oxobutanoic acid + L-Glutamate (R01214, EC 2.6.1.42). Catalysed by branched-chain amino acid aminotransferase: VY86_06705, VY86_16475.
6. New starting compound: 2-Oxobutanoate => (S)-2-Aceto-2-hydroxybutanoate. Pyruvate + 2-Oxobutanoate <=> (S)-2-Aceto-2-hydroxybutanoate + CO2 (R08648, EC 2.2.1.6). Catalysed by acetolactate synthase I/II/III large subunit: VY86_06715, VY86_14870; acetolactate synthase I/III small subunit: ilvH; acetolactate synthase II small subunit: ilvM.
7. (S)-2-Aceto-2-hydroxybutanoate <=> (R)-3-Hydroxy-3-methyl-2-oxopentanoate (R05069, EC 1.1.1.86). Catalysed by ketol-acid reductoisomerase: VY86_06630.
8. (R)-3-Hydroxy-3-methyl-2-oxopentanoate => (R)-2,3-Dihydroxy-3-methylpentanoate. (R)-2,3-Dihydroxy-3-methylpentanoate + NADP+ <=> (R)-3-Hydroxy-3-methyl-2-oxopentanoate + NADPH + H+ (R05068, EC 1.1.1.86). Catalysed by ketol-acid reductoisomerase: VY86_06630.
9. (R)-2,3-Dihydroxy-3-methylpentanoate => (S)-3-Methyl-2-oxopentanoic acid. (R)-2,3-Dihydroxy-3-methylpentanoate <=> (S)-3-Methyl-2-oxopentanoic acid + H2O (R05070, EC 4.2.1.9). Catalysed by dihydroxy-acid dehydratase: VY86_06700.
10. (S)-3-Methyl-2-oxopentanoic acid <=> L-Isoleucine. L-Isoleucine + 2-Oxoglutarate <=> (S)-3-Methyl-2-oxopentanoic acid + L-Glutamate (R02199, EC 2.6.1.42). Catalysed by branched-chain amino acid aminotransferase: VY86_06705, VY86_16475.

[Lysine biosynthesis, succinyl-DAP pathway, aspartate => lysine (module M00016, complete in this genome)]
1. L-Aspartate => 4-Phospho-L-aspartate. ATP + L-Aspartate <=> ADP + 4-Phospho-L-aspartate (R00480, EC 2.7.2.4). Catalysed by aspartate kinase: VY86_05560; bifunctional aspartokinase / homoserine dehydrogenase 1: thrA (VY86_05365); bifunctional aspartokinase / homoserine dehydrogenase 2: metL (VY86_07130).
2. 4-Phospho-L-aspartate => L-Aspartate 4-semialdehyde. L-Aspartate 4-semialdehyde + Orthophosphate + NADP+ <=> 4-Phospho-L-aspartate + NADPH + H+ (R02291, EC 1.2.1.11). Catalysed by aspartate-semialdehyde dehydrogenase: VY86_08035.
3. L-Aspartate 4-semialdehyde => (2S,4S)-4-Hydroxy-2,3,4,5-tetrahydrodipicolinate. L-Aspartate 4-semialdehyde + Pyruvate <=> (2S,4S)-4-Hydroxy-2,3,4,5-tetrahydrodipicolinate + H2O (R10147, EC 4.3.3.7). Catalysed by 4-hydroxy-tetrahydrodipicolinate synthase: VY86_17560.
4. (2S,4S)-4-Hydroxy-2,3,4,5-tetrahydrodipicolinate => 2,3,4,5-Tetrahydrodipicolinate. 2,3,4,5-Tetrahydrodipicolinate + NAD+ + H2O <=> (2S,4S)-4-Hydroxy-2,3,4,5-tetrahydrodipicolinate + NADH + H+ (R04198, EC 1.17.1.8). Catalysed by 4-hydroxy-tetrahydrodipicolinate reductase: VY86_04905. Alternatively: 2,3,4,5-Tetrahydrodipicolinate + NADP+ + H2O <=> (2S,4S)-4-Hydroxy-2,3,4,5-tetrahydrodipicolinate + NADPH + H+ (R04199, EC 1.17.1.8). Catalysed by 4-hydroxy-tetrahydrodipicolinate reductase: VY86_04905.
5. 2,3,4,5-Tetrahydrodipicolinate => N-Succinyl-2-L-amino-6-oxoheptanedioate. Succinyl-CoA + 2,3,4,5-Tetrahydrodipicolinate + H2O <=> CoA + N-Succinyl-2-L-amino-6-oxoheptanedioate (R04365, EC 2.3.1.117). Catalysed by 2,3,4,5-tetrahydropyridine-2,6-dicarboxylate N-succinyltransferase: dapD (VY86_04445).
6. N-Succinyl-2-L-amino-6-oxoheptanedioate => N-Succinyl-LL-2,6-diaminoheptanedioate. N-Succinyl-LL-2,6-diaminoheptanedioate + 2-Oxoglutarate <=> N-Succinyl-2-L-amino-6-oxoheptanedioate + L-Glutamate (R04475, EC 2.6.1.17). Catalysed by acetylornithine/N-succinyldiaminopimelate aminotransferase: argD (VY86_06125).
7. N-Succinyl-LL-2,6-diaminoheptanedioate => LL-2,6-Diaminoheptanedioate. N-Succinyl-LL-2,6-diaminoheptanedioate + H2O <=> Succinate + LL-2,6-Diaminoheptanedioate (R02734, EC 3.5.1.18). Catalysed by succinyl-diaminopimelate desuccinylase: VY86_17915.
8. LL-2,6-Diaminoheptanedioate <=> meso-2,6-Diaminoheptanedioate (R02735, EC 5.1.1.7). Catalysed by diaminopimelate epimerase: dapF (VY86_06475).
9. meso-2,6-Diaminoheptanedioate => L-Lysine. meso-2,6-Diaminoheptanedioate <=> L-Lysine + CO2 (R00451, EC 4.1.1.20). Catalysed by diaminopimelate decarboxylase: VY86_11955.

[Methionine biosynthesis, aspartate => homoserine => methionine (module M00017, complete in this genome)]
1. L-Aspartate => 4-Phospho-L-aspartate. Reaction R00480 (VY86_05560, thrA, metL), as in step 1 of module M00016.
2. 4-Phospho-L-aspartate => L-Aspartate 4-semialdehyde. Reaction R02291 (VY86_08035), as in step 2 of module M00016.
3. L-Aspartate 4-semialdehyde => L-Homoserine. L-Homoserine + NAD+ <=> L-Aspartate 4-semialdehyde + NADH + H+ (R01773, EC 1.1.1.3). Catalysed by bifunctional aspartokinase / homoserine dehydrogenase 1: thrA; bifunctional aspartokinase / homoserine dehydrogenase 2: metL. Alternatively: L-Homoserine + NADP+ <=> L-Aspartate 4-semialdehyde + NADPH + H+ (R01775, EC 1.1.1.3). Catalysed by bifunctional aspartokinase / homoserine dehydrogenase 1: thrA; bifunctional aspartokinase / homoserine dehydrogenase 2: metL.
4. L-Homoserine => O-Succinyl-L-homoserine. Succinyl-CoA + L-Homoserine <=> CoA + O-Succinyl-L-homoserine (R01777, EC 2.3.1.46). Catalysed by homoserine O-succinyltransferase/O-acetyltransferase: VY86_05630.
5. O-Succinyl-L-homoserine => L-Cystathionine. O-Succinyl-L-homoserine + L-Cysteine <=> L-Cystathionine + Succinate (R03260, EC 2.5.1.48). Catalysed by cystathionine gamma-synthase: VY86_07135.
6. From the product of step 3: L-Homoserine => O-Phospho-L-homoserine. ATP + L-Homoserine <=> ADP + O-Phospho-L-homoserine (R01771, EC 2.7.1.39). Catalysed by homoserine kinase: VY86_05370.
7. O-Phospho-L-homoserine => L-Cystathionine. Reaction R13363. No gene is listed for this step.
8. L-Cystathionine => L-Homocysteine. L-Cystathionine + H2O <=> L-Homocysteine + Ammonia + Pyruvate (R01286, EC 4.4.1.13). Catalysed by cysteine-S-conjugate beta-lyase: VY86_13745; cysteine-S-conjugate beta-lyase: VY86_00175, VY86_00915, VY86_09645.
9. L-Homocysteine => L-Methionine. 5-Methyltetrahydropteroyltri-L-glutamate + L-Homocysteine <=> Tetrahydropteroyltri-L-glutamate + L-Methionine (R04405, EC 2.1.1.14). Catalysed by 5-methyltetrahydropteroyltriglutamate--homocysteine methyltransferase: VY86_10885.

[Histidine biosynthesis, PRPP => histidine (module M00026, complete in this genome)]
1. 5-Phospho-alpha-D-ribose 1-diphosphate => 1-(5-Phospho-D-ribosyl)-ATP. 1-(5-Phospho-D-ribosyl)-ATP + Diphosphate <=> ATP + 5-Phospho-alpha-D-ribose 1-diphosphate (R01071, EC 2.4.2.17). Catalysed by ATP phosphoribosyltransferase: hisG (VY86_15520).
2. 1-(5-Phospho-D-ribosyl)-ATP => Phosphoribosyl-AMP. 1-(5-Phospho-D-ribosyl)-ATP + H2O <=> Phosphoribosyl-AMP + Diphosphate (R04035, EC 3.6.1.31). Catalysed by phosphoribosyl-AMP cyclohydrolase / phosphoribosyl-ATP pyrophosphohydrolase: VY86_15485.
3. Phosphoribosyl-AMP => 5-(5-Phospho-D-ribosylaminoformimino)-1-(5-phosphoribosyl)-imidazole-4-carboxamide. Phosphoribosyl-AMP + H2O <=> 5-(5-Phospho-D-ribosylaminoformimino)-1-(5-phosphoribosyl)-imidazole-4-carboxamide (R04037, EC 3.5.4.19). Catalysed by phosphoribosyl-AMP cyclohydrolase / phosphoribosyl-ATP pyrophosphohydrolase: VY86_15485.
4. 5-(5-Phospho-D-ribosylaminoformimino)-1-(5-phosphoribosyl)-imidazole-4-carboxamide <=> N-(5'-Phospho-D-1'-ribulosylformimino)-5-amino-1-(5''-phospho-D-ribosyl)-4-imidazolecarboxamide (R04640, EC 5.3.1.16). Catalysed by phosphoribosylformimino-5-aminoimidazole carboxamide ribotide isomerase: VY86_15495; phosphoribosyl isomerase A: VY86_04070.
5. N-(5'-Phospho-D-1'-ribulosylformimino)-5-amino-1-(5''-phospho-D-ribosyl)-4-imidazolecarboxamide => D-erythro-1-(Imidazol-4-yl)glycerol 3-phosphate. N-(5'-Phospho-D-1'-ribulosylformimino)-5-amino-1-(5''-phospho-D-ribosyl)-4-imidazolecarboxamide + L-Glutamine <=> D-erythro-1-(Imidazol-4-yl)glycerol 3-phosphate + 1-(5'-Phosphoribosyl)-5-amino-4-imidazolecarboxamide + L-Glutamate (R04558, EC 4.3.2.10). Catalysed by imidazole glycerol-phosphate synthase subunit HisF: VY86_07655, VY86_15490; imidazole glycerol-phosphate synthase subunit HisH: VY86_07650, VY86_15500.
6. D-erythro-1-(Imidazol-4-yl)glycerol 3-phosphate => 3-(Imidazol-4-yl)-2-oxopropyl phosphate. D-erythro-1-(Imidazol-4-yl)glycerol 3-phosphate <=> 3-(Imidazol-4-yl)-2-oxopropyl phosphate + H2O (R03457, EC 4.2.1.19). Catalysed by imidazoleglycerol-phosphate dehydratase / histidinol-phosphatase: VY86_15505.
7. 3-(Imidazol-4-yl)-2-oxopropyl phosphate => L-Histidinol phosphate. L-Histidinol phosphate + 2-Oxoglutarate <=> 3-(Imidazol-4-yl)-2-oxopropyl phosphate + L-Glutamate (R03243, EC 2.6.1.9). Catalysed by histidinol-phosphate aminotransferase: VY86_15510.
8. L-Histidinol phosphate => L-Histidinol. L-Histidinol phosphate + H2O <=> L-Histidinol + Orthophosphate (R03013, EC 3.1.3.15). Catalysed by imidazoleglycerol-phosphate dehydratase / histidinol-phosphatase: VY86_15505.
9. L-Histidinol => L-Histidinal. L-Histidinol + NAD+ <=> L-Histidinal + NADH + H+ (R03012, EC 1.1.1.23). Catalysed by histidinol dehydrogenase: hisD (VY86_15515).
10. L-Histidinal => L-Histidine. L-Histidinal + H2O + NAD+ <=> L-Histidine + NADH + H+ (R01163, EC 1.1.1.23). Catalysed by histidinol dehydrogenase: hisD.

[Shikimate pathway, phosphoenolpyruvate + erythrose-4P => chorismate (module M00022, complete in this genome)]
1. Phosphoenolpyruvate + D-Erythrose 4-phosphate => 2-Dehydro-3-deoxy-D-arabino-heptonate 7-phosphate. Phosphoenolpyruvate + D-Erythrose 4-phosphate + H2O <=> 2-Dehydro-3-deoxy-D-arabino-heptonate 7-phosphate + Orthophosphate (R01826, EC 2.5.1.54). Catalysed by 3-deoxy-7-phosphoheptulonate synthase: VY86_01530, VY86_14325, VY86_18335.
2. 2-Dehydro-3-deoxy-D-arabino-heptonate 7-phosphate => 3-Dehydroquinate. 2-Dehydro-3-deoxy-D-arabino-heptonate 7-phosphate <=> 3-Dehydroquinate + Orthophosphate (R03083, EC 4.2.3.4). Catalysed by 3-dehydroquinate synthase: aroB (VY86_08345), VY86_12300.
3. 3-Dehydroquinate => 3-Dehydroshikimate. 3-Dehydroquinate <=> 3-Dehydroshikimate + H2O (R03084, EC 4.2.1.10). Catalysed by 3-dehydroquinate dehydratase II: VY86_13155.
4. 3-Dehydroshikimate => Shikimate. Shikimate + NADP+ <=> 3-Dehydroshikimate + NADPH + H+ (R02413, EC 1.1.1.25). Catalysed by shikimate dehydrogenase: VY86_06775.
5. Shikimate => Shikimate 3-phosphate. ATP + Shikimate <=> ADP + Shikimate 3-phosphate (R02412, EC 2.7.1.71). Catalysed by shikimate kinase: aroL (VY86_01635), aroK (VY86_08350).
6. Shikimate 3-phosphate => 5-O-(1-Carboxyvinyl)-3-phosphoshikimate. Phosphoenolpyruvate + Shikimate 3-phosphate <=> Orthophosphate + 5-O-(1-Carboxyvinyl)-3-phosphoshikimate (R03460, EC 2.5.1.19). Catalysed by 3-phosphoshikimate 1-carboxyvinyltransferase: VY86_15780.
7. 5-O-(1-Carboxyvinyl)-3-phosphoshikimate => Chorismate. 5-O-(1-Carboxyvinyl)-3-phosphoshikimate <=> Chorismate + Orthophosphate (R01714, EC 4.2.3.5). Catalysed by chorismate synthase: VY86_00495.

[Tryptophan biosynthesis, chorismate => tryptophan (module M00023, complete in this genome)]
1. Chorismate => Anthranilate. Chorismate + Ammonia <=> Anthranilate + Pyruvate + H2O (R00985, EC 4.1.3.27). Catalysed by anthranilate synthase component I: VY86_19080; anthranilate synthase component II: VY86_19075; anthranilate synthase/phosphoribosyltransferase: VY86_19070. Alternatively: Chorismate + L-Glutamine <=> Anthranilate + Pyruvate + L-Glutamate (R00986, EC 4.1.3.27). Catalysed by anthranilate synthase component I: VY86_19080; anthranilate synthase component II: VY86_19075; anthranilate synthase/phosphoribosyltransferase: VY86_19070.
2. Anthranilate => N-(5-Phospho-D-ribosyl)anthranilate. N-(5-Phospho-D-ribosyl)anthranilate + Diphosphate <=> Anthranilate + 5-Phospho-alpha-D-ribose 1-diphosphate (R01073, EC 2.4.2.18). Catalysed by anthranilate synthase/phosphoribosyltransferase: VY86_19070.
3. N-(5-Phospho-D-ribosyl)anthranilate <=> 1-(2-Carboxyphenylamino)-1-deoxy-D-ribulose 5-phosphate (R03509, EC 5.3.1.24). Catalysed by indole-3-glycerol phosphate synthase / phosphoribosylanthranilate isomerase: VY86_19065; phosphoribosyl isomerase A: VY86_04070.
4. 1-(2-Carboxyphenylamino)-1-deoxy-D-ribulose 5-phosphate => Indoleglycerol phosphate. 1-(2-Carboxyphenylamino)-1-deoxy-D-ribulose 5-phosphate <=> Indoleglycerol phosphate + CO2 + H2O (R03508, EC 4.1.1.48). Catalysed by indole-3-glycerol phosphate synthase / phosphoribosylanthranilate isomerase: VY86_19065.
5. Indoleglycerol phosphate => L-Tryptophan. L-Serine + Indoleglycerol phosphate <=> L-Tryptophan + D-Glyceraldehyde 3-phosphate + H2O (R02722, EC 4.2.1.20). Catalysed by tryptophan synthase alpha chain: VY86_19055; tryptophan synthase beta chain: VY86_19060.

[Glycolysis, core module involving three-carbon compounds (module M00002, complete in this genome)]
1. Glycerone phosphate <=> D-Glyceraldehyde 3-phosphate. D-Glyceraldehyde 3-phosphate <=> Glycerone phosphate (R01015, EC 5.3.1.1). Catalysed by triosephosphate isomerase (TIM): VY86_07215.
2. D-Glyceraldehyde 3-phosphate <=> 3-Phospho-D-glyceroyl phosphate. D-Glyceraldehyde 3-phosphate + Orthophosphate + NAD+ <=> 3-Phospho-D-glyceroyl phosphate + NADH + H+ (R01061, EC 1.2.1.12). Catalysed by glyceraldehyde 3-phosphate dehydrogenase (phosphorylating): VY86_18745.
3. 3-Phospho-D-glyceroyl phosphate <=> 3-Phospho-D-glycerate. ATP + 3-Phospho-D-glycerate <=> ADP + 3-Phospho-D-glyceroyl phosphate (R01512, EC 2.7.2.3). Catalysed by phosphoglycerate kinase: VY86_02665.
4. 3-Phospho-D-glycerate <=> 2-Phospho-D-glycerate. 2-Phospho-D-glycerate <=> 3-Phospho-D-glycerate (R01518, EC 5.4.2.11). Catalysed by 2,3-bisphosphoglycerate-dependent phosphoglycerate mutase: gpmA (VY86_14315); 2,3-bisphosphoglycerate-dependent phosphoglycerate mutase: VY86_05345.
5. 2-Phospho-D-glycerate <=> Phosphoenolpyruvate. 2-Phospho-D-glycerate <=> Phosphoenolpyruvate + H2O (R00658, EC 4.2.1.11). Catalysed by enolase 1/2/3: eno (VY86_03880).
6. Phosphoenolpyruvate => Pyruvate. ATP + Pyruvate <=> ADP + Phosphoenolpyruvate (R00200, EC 2.7.1.40). Catalysed by pyruvate kinase: VY86_18470, VY86_20355.

[Ornithine biosynthesis, glutamate => ornithine (module M00028, complete in this genome)]
1. L-Glutamate => N-Acetyl-L-glutamate. Acetyl-CoA + L-Glutamate <=> CoA + N-Acetyl-L-glutamate (R00259, EC 2.3.1.1). Catalysed by amino-acid N-acetyltransferase: VY86_04630.
2. N-Acetyl-L-glutamate => N-Acetyl-L-glutamate 5-phosphate. ATP + N-Acetyl-L-glutamate <=> ADP + N-Acetyl-L-glutamate 5-phosphate (R02649, EC 2.7.2.8). Catalysed by acetylglutamate kinase: VY86_07080.
3. N-Acetyl-L-glutamate 5-phosphate => N-Acetyl-L-glutamate 5-semialdehyde. N-Acetyl-L-glutamate 5-semialdehyde + Orthophosphate + NADP+ <=> N-Acetyl-L-glutamate 5-phosphate + NADPH + H+ (R03443, EC 1.2.1.38). Catalysed by N-acetyl-gamma-glutamyl-phosphate reductase: VY86_07085.
4. N-Acetyl-L-glutamate 5-semialdehyde => N-Acetylornithine. N-Acetylornithine + 2-Oxoglutarate <=> N-Acetyl-L-glutamate 5-semialdehyde + L-Glutamate (R02283, EC 2.6.1.11). Catalysed by acetylornithine/N-succinyldiaminopimelate aminotransferase: argD.
5. N-Acetylornithine => L-Ornithine. N-Acetylornithine + H2O <=> Acetate + L-Ornithine (R00669, EC 3.5.1.16). Catalysed by acetylornithine deacetylase: VY86_07090.

[Pentose phosphate pathway, non-oxidative phase, fructose-6P => ribose-5P (module M00007, complete in this genome)]
1. D-Fructose 6-phosphate + D-Glyceraldehyde 3-phosphate <=> D-Erythrose 4-phosphate + D-Xylulose 5-phosphate (R01067, EC 2.2.1.1). Catalysed by transketolase: VY86_02645.
2. D-Erythrose 4-phosphate + D-Fructose 6-phosphate <=> Sedoheptulose 7-phosphate + D-Glyceraldehyde 3-phosphate. Sedoheptulose 7-phosphate + D-Glyceraldehyde 3-phosphate <=> D-Erythrose 4-phosphate + D-Fructose 6-phosphate (R08575, EC 2.2.1.2). Catalysed by transaldolase: VY86_05415.
3. Sedoheptulose 7-phosphate + D-Glyceraldehyde 3-phosphate <=> D-Ribose 5-phosphate + D-Xylulose 5-phosphate (R01641, EC 2.2.1.1). Catalysed by transketolase: VY86_02645.
4. D-Xylulose 5-phosphate <=> D-Ribulose 5-phosphate. D-Ribulose 5-phosphate <=> D-Xylulose 5-phosphate (R01529, EC 5.1.3.1). Catalysed by ribulose-phosphate 3-epimerase: VY86_08330.
5. D-Ribulose 5-phosphate <=> D-Ribose 5-phosphate. D-Ribose 5-phosphate <=> D-Ribulose 5-phosphate (R01056, EC 5.3.1.6). Catalysed by ribose 5-phosphate isomerase A: VY86_14540.

[Serine biosynthesis, glycerate-3P => serine (module M00020, complete in this genome)]
1. 3-Phospho-D-glycerate <=> 3-Phosphonooxypyruvate. 3-Phospho-D-glycerate + NAD+ <=> 3-Phosphonooxypyruvate + NADH + H+ (R01513, EC 1.1.1.95). Catalysed by D-3-phosphoglycerate dehydrogenase / 2-oxoglutarate reductase: VY86_14535.
2. 3-Phosphonooxypyruvate <=> O-Phospho-L-serine. O-Phospho-L-serine + 2-Oxoglutarate <=> 3-Phosphonooxypyruvate + L-Glutamate (R04173, EC 2.6.1.52). Catalysed by phosphoserine aminotransferase: VY86_15775.
3. O-Phospho-L-serine => L-Serine. O-Phospho-L-serine + H2O <=> L-Serine + Orthophosphate (R00582, EC 3.1.3.3). Catalysed by phosphoserine phosphatase: serB (VY86_05305).

[Phenylalanine biosynthesis, chorismate => phenylpyruvate => phenylalanine (module M00024, complete in this genome)]
1. Chorismate <=> Prephenate (R01715, EC 5.4.99.5). Catalysed by chorismate mutase: VY86_05425; chorismate mutase / prephenate dehydratase: pheA (VY86_01510); chorismate mutase / prephenate dehydrogenase: tyrA (VY86_01525).
2. Prephenate => Phenylpyruvate. Prephenate <=> Phenylpyruvate + H2O + CO2 (R01373, EC 4.2.1.51). Catalysed by chorismate mutase / prephenate dehydratase: pheA.
3. Phenylpyruvate => L-Phenylalanine. L-Phenylalanine + 2-Oxoglutarate <=> Phenylpyruvate + L-Glutamate (R00694, EC 2.6.1.1, 2.6.1.57, 2.6.1.9). Catalysed by aspartate aminotransferase: VY86_22190; histidinol-phosphate aminotransferase: VY86_15510; aromatic-amino-acid transaminase: VY86_05470.

[Tyrosine biosynthesis, chorismate => HPP => tyrosine (module M00025, complete in this genome)]
1. Chorismate => Prephenate. Reaction R01715 (VY86_05425, pheA, tyrA), as in step 1 of module M00024.
2. Prephenate => 3-(4-Hydroxyphenyl)pyruvate. Prephenate + NAD+ <=> 3-(4-Hydroxyphenyl)pyruvate + CO2 + NADH + H+ (R01728, EC 1.3.1.12). Catalysed by chorismate mutase / prephenate dehydrogenase: tyrA.
3. 3-(4-Hydroxyphenyl)pyruvate => L-Tyrosine. L-Tyrosine + 2-Oxoglutarate <=> 3-(4-Hydroxyphenyl)pyruvate + L-Glutamate (R00734, EC 2.6.1.1, 2.6.1.57, 2.6.1.9). Catalysed by aspartate aminotransferase: VY86_22190; histidinol-phosphate aminotransferase: VY86_15510; aromatic-amino-acid transaminase: VY86_05470.

[Citrate cycle, first carbon oxidation, oxaloacetate => 2-oxoglutarate (module M00010, complete in this genome)]
1. Oxaloacetate + Acetyl-CoA => Citrate. Citrate + CoA <=> Acetyl-CoA + H2O + Oxaloacetate (R00351, EC 2.3.3.1, 2.3.3.5). Catalysed by citrate synthase: gltA (VY86_14455); 2-methylcitrate synthase: VY86_14125.
2. Citrate => Isocitrate. Citrate <=> cis-Aconitate + H2O (R01325, EC 4.2.1.3). Catalysed by aconitate hydratase 2 / 2-methylisocitrate dehydratase: VY86_14580; aconitate hydratase A / 2-methylisocitrate dehydratase: VY86_19140. Then: Isocitrate <=> cis-Aconitate + H2O (R01900, EC 4.2.1.3). Catalysed by aconitate hydratase 2 / 2-methylisocitrate dehydratase: VY86_14580; aconitate hydratase A / 2-methylisocitrate dehydratase: VY86_19140. Alternatively: Citrate <=> Isocitrate (R01324, EC 4.2.1.3). Catalysed by aconitate hydratase 2 / 2-methylisocitrate dehydratase: VY86_14580; aconitate hydratase A / 2-methylisocitrate dehydratase: VY86_19140.
3. Isocitrate => 2-Oxoglutarate. Isocitrate + NADP+ <=> Oxalosuccinate + NADPH + H+ (R01899, EC 1.1.1.42). Catalysed by isocitrate dehydrogenase: VY86_17315. Then: Oxalosuccinate <=> 2-Oxoglutarate + CO2 (R00268, EC 1.1.1.42). Catalysed by isocitrate dehydrogenase: VY86_17315. Alternatively: Isocitrate + NADP+ <=> 2-Oxoglutarate + CO2 + NADPH + H+ (R00267, EC 1.1.1.42). Catalysed by isocitrate dehydrogenase: VY86_17315.

[Proline biosynthesis, glutamate => proline (module M00015, complete in this genome)]
1. L-Glutamate => L-Glutamyl 5-phosphate. ATP + L-Glutamate <=> ADP + L-Glutamyl 5-phosphate (R00239, EC 2.7.2.11). Catalysed by glutamate 5-kinase: VY86_01645.
2. L-Glutamyl 5-phosphate => L-Glutamate 5-semialdehyde. L-Glutamate 5-semialdehyde + Orthophosphate + NADP+ <=> L-Glutamyl 5-phosphate + NADPH + H+ (R03313, EC 1.2.1.41). Catalysed by glutamate-5-semialdehyde dehydrogenase: VY86_01640.
3. L-Glutamate 5-semialdehyde => (S)-1-Pyrroline-5-carboxylate. L-Glutamate 5-semialdehyde <=> (S)-1-Pyrroline-5-carboxylate + H2O (R03314). Non-enzymatic.
4. (S)-1-Pyrroline-5-carboxylate => L-Proline. L-Proline + NADP+ <=> (S)-1-Pyrroline-5-carboxylate + NADPH + H+ (R01251, EC 1.5.1.2). Catalysed by pyrroline-5-carboxylate reductase: VY86_12030.

[Arginine biosynthesis, ornithine => arginine (module M00844, complete in this genome)]
1. Carbamoyl phosphate + L-Ornithine => L-Citrulline. Carbamoyl phosphate + L-Ornithine <=> Orthophosphate + L-Citrulline (R01398, EC 2.1.3.3). Catalysed by ornithine carbamoyltransferase: VY86_10570.
2. L-Citrulline + L-Aspartate => N-(L-Arginino)succinate. ATP + L-Citrulline + L-Aspartate <=> AMP + Diphosphate + N-(L-Arginino)succinate (R01954, EC 6.3.4.5). Catalysed by argininosuccinate synthase: VY86_06210, VY86_07075.
3. N-(L-Arginino)succinate => L-Arginine + Fumarate. N-(L-Arginino)succinate <=> Fumarate + L-Arginine (R01086, EC 4.3.2.1). Catalysed by argininosuccinate lyase: VY86_07070.

[Cysteine biosynthesis, serine => cysteine (module M00021, complete in this genome)]
1. L-Serine => O-Acetyl-L-serine. L-Serine + Acetyl-CoA <=> O-Acetyl-L-serine + CoA (R00586, EC 2.3.1.30). Catalysed by serine O-acetyltransferase: cysE (VY86_07710).
2. O-Acetyl-L-serine + Hydrogen sulfide => L-Cysteine. O-Acetyl-L-serine + Hydrogen sulfide <=> L-Cysteine + Acetate (R00897, EC 2.5.1.47). Catalysed by cysteine synthase: VY86_00645.

[Cysteine biosynthesis, homocysteine + serine => cysteine (module M00338, complete in this genome)]
1. L-Serine + L-Homocysteine => L-Cystathionine. L-Serine + L-Homocysteine <=> L-Cystathionine + H2O (R01290, EC 4.2.1.22). Catalysed by cystathionine beta-synthase: VY86_05290.
2. L-Cystathionine => L-Cysteine. L-Cystathionine + H2O <=> L-Cysteine + Ammonia + 2-Oxobutanoate (R01001, EC 4.4.1.1). Catalysed by cystathionine gamma-lyase: VY86_05285.

[Cysteine biosynthesis, methionine => cysteine (module M00609, partly present)]
1. L-Methionine => S-Adenosyl-L-methionine. Orthophosphate + Diphosphate + S-Adenosyl-L-methionine <=> ATP + L-Methionine + H2O (R00177, EC 2.5.1.6). Catalysed by S-adenosylmethionine synthetase: VY86_14775.
2. S-Adenosyl-L-methionine => S-Adenosyl-L-homocysteine. Reaction R10404. No gene is listed for this step.
3. S-Adenosyl-L-homocysteine => S-Ribosyl-L-homocysteine. S-Adenosyl-L-homocysteine + H2O <=> S-Ribosyl-L-homocysteine + Adenine (R00194, EC 3.2.2.9). Catalysed by adenosylhomocysteine nucleosidase: VY86_03830.
4. S-Ribosyl-L-homocysteine => L-Homocysteine. S-Ribosyl-L-homocysteine <=> (S)-4,5-Dihydroxypentane-2,3-dione + L-Homocysteine (R01291, EC 4.4.1.21). Catalysed by S-ribosylhomocysteine lyase: VY86_01575.
5. L-Homocysteine => L-Cystathionine. Reaction R10305. No gene is listed for this step.
6. L-Cystathionine => L-Cysteine. Reaction R01001 (VY86_05285), as in step 2 of module M00338.

[Isoleucine biosynthesis, pyruvate => 2-oxobutanoate (module M00535, partly present)]
1. Pyruvate => (R)-2-Methylmalate. Reaction R07399. No gene is listed for this step.
2. (R)-2-Methylmalate => 2-Methylmaleate. (R)-2-Methylmalate <=> 2-Methylmaleate + H2O (R03896, EC 4.2.1.35). Catalysed by 3-isopropylmalate/(R)-2-methylmalate dehydratase large subunit: VY86_14810; 3-isopropylmalate/(R)-2-methylmalate dehydratase small subunit: leuD (VY86_14805).
3. 2-Methylmaleate => D-erythro-3-Methylmalate. 2-Methylmaleate + H2O <=> D-erythro-3-Methylmalate (R03898, EC 4.2.1.35). Catalysed by 3-isopropylmalate/(R)-2-methylmalate dehydratase large subunit: VY86_14810; 3-isopropylmalate/(R)-2-methylmalate dehydratase small subunit: leuD.
4. D-erythro-3-Methylmalate => 2-Oxobutanoate. 2-Oxobutanoate + CO2 + NADH + H+ <=> D-erythro-3-Methylmalate + NAD+ (R00994, EC 1.1.1.85). Catalysed by 3-isopropylmalate dehydrogenase: VY86_14815.

[Formaldehyde assimilation, ribulose monophosphate pathway (module M00345, partly present)]
1. D-Ribulose 5-phosphate + Formaldehyde <=> D-arabino-Hex-3-ulose 6-phosphate. Reaction R05338. No gene is listed for this step.
2. D-arabino-Hex-3-ulose 6-phosphate <=> D-Fructose 6-phosphate. Reaction R05339. No gene is listed for this step.
3. D-Fructose 6-phosphate <=> D-Fructose 1,6-bisphosphate. ATP + D-Fructose 6-phosphate <=> ADP + D-Fructose 1,6-bisphosphate (R00756, EC 2.7.1.11). Catalysed by 6-phosphofructokinase 1: VY86_07225.
4. D-Fructose 1,6-bisphosphate <=> D-Glyceraldehyde 3-phosphate. D-Fructose 1,6-bisphosphate <=> Glycerone phosphate + D-Glyceraldehyde 3-phosphate (R01068, EC 4.1.2.13). Catalysed by fructose-bisphosphate aldolase, class II: VY86_02670; fructose-bisphosphate aldolase, class I: VY86_17390.

[Further reactions]
* N-Acetyl-L-citrulline => L-Citrulline. N-Acetyl-L-citrulline + H2O <=> Acetate + L-Citrulline (R09107, EC 3.5.1.16). Catalysed by acetylornithine deacetylase: VY86_07090.
* L-Threonine => 2-Oxobutanoate. L-Threonine <=> 2-Oxobutanoate + Ammonia (R00996, EC 4.3.1.19). Catalysed by threonine dehydratase: VY86_06695.
* O-Phospho-L-homoserine => L-Threonine. O-Phospho-L-homoserine + H2O <=> L-Threonine + Orthophosphate (R01466, EC 4.2.3.1). Catalysed by threonine synthase: VY86_05375.
* Prephenate => L-Arogenate. Oxaloacetate + L-Arogenate <=> L-Aspartate + Prephenate (R01731, EC 2.6.1.57). Catalysed by aromatic-amino-acid transaminase: VY86_05470.
* L-Arogenate => L-Phenylalanine. L-Arogenate <=> L-Phenylalanine + H2O + CO2 (R00691, EC 4.2.1.51). Catalysed by chorismate mutase / prephenate dehydratase: pheA.
* D-Ribose 5-phosphate => 5-Phospho-alpha-D-ribose 1-diphosphate. ATP + D-Ribose 5-phosphate <=> AMP + 5-Phospho-alpha-D-ribose 1-diphosphate (R01049, EC 2.7.6.1). Catalysed by ribose-phosphate pyrophosphokinase: VY86_20655.
* L-Aspartate 4-semialdehyde => L-2,4-Diaminobutanoate. L-Glutamate + L-Aspartate 4-semialdehyde <=> 2-Oxoglutarate + L-2,4-Diaminobutanoate (R06977, EC 2.6.1.76). Catalysed by diaminobutyrate-2-oxoglutarate transaminase: VY86_04640.
* 3-Methyl-2-oxobutanoic acid => alpha-Isopropylmalate. alpha-Isopropylmalate + CoA <=> Acetyl-CoA + 3-Methyl-2-oxobutanoic acid + H2O (R01213, EC 2.3.3.13). Catalysed by 2-isopropylmalate synthase: VY86_14820.
* alpha-Isopropylmalate => (2R,3S)-3-Isopropylmalate. (2R,3S)-3-Isopropylmalate <=> alpha-Isopropylmalate (R10170, EC 4.2.1.33). Catalysed by 3-isopropylmalate/(R)-2-methylmalate dehydratase large subunit: VY86_14810; 3-isopropylmalate/(R)-2-methylmalate dehydratase small subunit: leuD.
* (2R,3S)-3-Isopropylmalate => 4-Methyl-2-oxopentanoate. (2R,3S)-3-Isopropylmalate + NAD+ <=> 4-Methyl-2-oxopentanoate + CO2 + NADH + H+ (R10052, EC 1.1.1.85). Catalysed by 3-isopropylmalate dehydrogenase: VY86_14815.
* L-Aspartate <=> Oxaloacetate. L-Aspartate + 2-Oxoglutarate <=> Oxaloacetate + L-Glutamate (R00355, EC 2.6.1.1). Catalysed by aspartate aminotransferase: VY86_22190.
* L-Aspartate => L-Asparagine. ATP + L-Aspartate + Ammonia <=> AMP + Diphosphate + L-Asparagine (R00483, EC 6.3.1.1). Catalysed by aspartate--ammonia ligase: VY86_08145.
* L-Glutamate => L-Glutamine. ATP + L-Glutamate + Ammonia <=> ADP + Orthophosphate + L-Glutamine (R00253, EC 6.3.1.2). Catalysed by glutamine synthetase: glnA (VY86_09105).
* L-Glutamine => L-Glutamate. 2 L-Glutamate + NADP+ <=> L-Glutamine + 2-Oxoglutarate + NADPH + H+ (R00114, EC 1.4.1.13). Catalysed by glutamate synthase (NADPH) large chain: gltB (VY86_13365); glutamate synthase (NADPH) small chain: VY86_13360.
* L-Threonine <=> Glycine. L-Threonine <=> Glycine + Acetaldehyde (R00751, EC 4.1.2.48). Catalysed by threonine aldolase: VY86_09070.
* Glycine <=> L-Serine. 5,10-Methylenetetrahydrofolate + Glycine + H2O <=> Tetrahydrofolate + L-Serine (R00945, EC 2.1.2.1). Catalysed by glycine hydroxymethyltransferase: VY86_00875.
* L-Serine => Pyruvate. L-Serine <=> Pyruvate + Ammonia (R00220, EC 4.3.1.17, 4.3.1.19). Catalysed by L-serine dehydratase: VY86_18025; threonine dehydratase: VY86_06695.
* 2-Oxoglutarate <=> L-Glutamate. L-Alanine + 2-Oxoglutarate <=> Pyruvate + L-Glutamate (R00258, EC 2.6.1.2). Catalysed by alanine-synthesizing transaminase: VY86_16200.
* (S)-1-Pyrroline-5-carboxylate => L-Proline. L-Proline + NAD+ <=> (S)-1-Pyrroline-5-carboxylate + NADH + H+ (R01248, EC 1.5.1.2). Catalysed by pyrroline-5-carboxylate reductase: VY86_12030.
* O-Phospho-L-serine => L-Cysteine. O-Phospho-L-serine + Hydrogen sulfide <=> L-Cysteine + Orthophosphate (R07274, EC 2.5.1.47). Catalysed by cysteine synthase: VY86_00645.
* O-Acetyl-L-serine => S-Sulfo-L-cysteine. O-Acetyl-L-serine + Thiosulfate <=> S-Sulfo-L-cysteine + Acetate (R03132, EC 2.5.1.144). Catalysed by S-sulfo-L-cysteine synthase (O-acetyl-L-serine-dependent): cysM (VY86_00665).
* L-Histidinol => L-Histidine. L-Histidinol + 2 NAD+ + H2O <=> L-Histidine + 2 NADH + 2 H+ (R01158, EC 1.1.1.23). Catalysed by histidinol dehydrogenase: hisD.
* L-Leucine <=> 4-Methyl-2-oxopentanoate. L-Leucine + 2-Oxoglutarate <=> 4-Methyl-2-oxopentanoate + L-Glutamate (R01090, EC 2.6.1.42). Catalysed by branched-chain amino acid aminotransferase: VY86_06705, VY86_16475.

[Modules complete in this genome]
* Valine/isoleucine biosynthesis, pyruvate => valine / 2-oxobutanoate => isoleucine (M00019)
* Serine biosynthesis, glycerate-3P => serine (M00020)
* Cysteine biosynthesis, serine => cysteine (M00021)
* Shikimate pathway, phosphoenolpyruvate + erythrose-4P => chorismate (M00022)
* Tryptophan biosynthesis, chorismate => tryptophan (M00023)
* Phenylalanine biosynthesis, chorismate => phenylpyruvate => phenylalanine (M00024)
* Tyrosine biosynthesis, chorismate => HPP => tyrosine (M00025)
* Histidine biosynthesis, PRPP => histidine (M00026)
* Ornithine biosynthesis, glutamate => ornithine (M00028)
* Cysteine biosynthesis, homocysteine + serine => cysteine (M00338)
* Citrate cycle, first carbon oxidation, oxaloacetate => 2-oxoglutarate (M00010)
* Glycolysis, core module involving three-carbon compounds (M00002)
* PRPP biosynthesis, ribose-5P => PRPP (M00005)
* Pentose phosphate pathway, non-oxidative phase, fructose-6P => ribose-5P (M00007)
* Proline biosynthesis, glutamate => proline (M00015)
* Lysine biosynthesis, succinyl-DAP pathway, aspartate => lysine (M00016)
* Methionine biosynthesis, aspartate => homoserine => methionine (M00017)
* Threonine biosynthesis, aspartate => homoserine => threonine (M00018)
* Isoleucine biosynthesis, threonine => 2-oxobutanoate => isoleucine (M00570)
* Leucine biosynthesis, 2-oxoisovalerate => 2-oxoisocaproate (M00432)
* Arginine biosynthesis, ornithine => arginine (M00844)
